One subsystem of Path2Models BMID000000142839, a genome-scale metabolic model of Bacillus amyloliquefaciens Y2: 2 reactions and 1 gene.
The model assigns no subsystems; reactions are grouped by the KEGG pathway of their KEGG reaction, so a group may be only a fragment of its pathway. Arrows are two-way because the pipeline did not curate directions.

1. squalene mutase (cyclizing), EC 5.4.99.17
   squalene <=> hop-22(29)-ene  (intracellular)
   Genes: MUS_2281

2. squalene mutase (cyclizing), EC 4.2.1.129, 5.4.99.17
   H2O + squalene <=> hopan-22-ol  (intracellular)
   Genes: MUS_2281

Subsystem: Sesquiterpenoid and triterpenoid biosynthesis